One subsystem of KBase model GCF_000328625.1, a genome-scale metabolic model of Halobacteroides halobius DSM 5150: 18 reactions and 8 genes.
The model file names no subsystems; reactions are grouped by the subsystem or pathway that their identifiers have in BiGG, VMH, KEGG or MetaCyc, so a group may be only a fragment of its pathway.

1. biotin-carboxyl-carrier-protein:carbon-dioxide ligase (ADP-forming), EC 6.3.4.14
   ATP + H2CO3 + Holo-[carboxylase] <-> ADP + Phosphate + H+ + Carboxybiotin-carboxyl-carrier protein  (cytosol)
   Genes: HALHA_RS00710 and HALHA_RS02675 and HALHA_RS02670

2. [Acyl-carrier-protein] acetyltransferase
   CoA + H+ + hexadecanoyl-acp <-> Palmitoyl-CoA + ACP  (cytosol)
   Genes: HALHA_RS06965

3. Malonyl-CoA:[acyl-carrier-protein] S-malonyltransferase, EC 2.3.1.39, 2.3.1.85, 2.3.1.86
   H+ + Malonyl-CoA + ACP <-> CoA + Malonyl-acyl-carrierprotein-  (cytosol)
   Genes: HALHA_RS06965

4. butyryl-[acyl-carrier protein]:malonyl-[acyl-carrier-protein] C-acyltransferase (decarboxylating), EC 2.3.1.179, 2.3.1.180, 2.3.1.41
   Butyryl-ACP + Malonyl-acyl-carrierprotein- -> CO2 + 3-Oxohexanoyl-[acp] + ACP  (cytosol)
   Genes: HALHA_RS06975 and HALHA_RS06945

5. (3R)-3-Hydroxyhexanoyl-[acyl-carrier-protein]:NADP+ oxidoreductase, EC 1.1.1.100, 2.3.1.85, 2.3.1.86
   NADP + D-3-Hydroxyhexanoyl-[acp] <-> NADPH + 3-Oxohexanoyl-[acp]  (cytosol)
   Genes: HALHA_RS07610 and HALHA_RS06960

6. acetyl-CoA:[acyl-carrier-protein] S-acetyltransferase, EC 2.3.1.179, 2.3.1.180, 2.3.1.38
   Acetyl-CoA + ACP <-> CoA + Acetyl-ACP  (cytosol)
   Genes: HALHA_RS06975 and HALHA_RS06945

7. Acyl-[acyl-carrier-protein]:malonyl-[acyl-carrier-protein] C-acyltransferase (decarboxylating), EC 2.3.1.179, 2.3.1.180, 2.3.1.41
   Malonyl-acyl-carrierprotein- + Acetyl-ACP -> CO2 + Acetoacetyl-ACP + ACP  (cytosol)
   Genes: HALHA_RS06975 and HALHA_RS06945

8. (3R)-3-Hydroxybutanoyl-[acyl-carrier protein]:NADP+ oxidoreductase, EC 1.1.1.100, 2.3.1.85, 2.3.1.86
   NADP + (R)-3-Hydroxybutanoyl-[acyl-carrier protein] <-> NADPH + Acetoacetyl-ACP  (cytosol)
   Genes: HALHA_RS07610 and HALHA_RS06960

9. hexanoyl-[acyl-carrier protein]:malonyl-[acyl-carrier-protein] C-acyltransferase (decarboxylating), EC 2.3.1.179, 2.3.1.180, 2.3.1.41
   H+ + Hexanoyl-ACP + Malonyl-acyl-carrierprotein- -> CO2 + 3-oxooctanoyl-acp + ACP  (cytosol)
   Genes: HALHA_RS06975 and HALHA_RS06945

10. (3R)-3-Hydroxyoctanoyl-[acyl-carrier-protein]:NADP+ oxidoreductase, EC 1.1.1.100, 2.3.1.85, 2.3.1.86
   NADP + (R)-3-Hydroxyoctanoyl-[acyl-carrier protein] <-> NADPH + H+ + 3-oxooctanoyl-acp  (cytosol)
   Genes: HALHA_RS07610 and HALHA_RS06960

11. Decanoyl-[acyl-carrier protein]:malonyl-[acyl-carrier-protein] C-acyltransferase (decarboxylating), EC 2.3.1.179, 2.3.1.180, 2.3.1.41
   Decanoyl-ACP + Malonyl-acyl-carrierprotein- -> CO2 + 3-oxododecanoyl-acp + ACP  (cytosol)
   Genes: HALHA_RS06975 and HALHA_RS06945

12. (3R)-3-Hydroxydodecanoyl-[acyl-carrier-protein]:NADP+ oxidoreductase, EC 1.1.1.100, 2.3.1.85, 2.3.1.86
   NADP + D-3-Hydroxydodecanoyl-[acp] <-> NADPH + 3-oxododecanoyl-acp  (cytosol)
   Genes: HALHA_RS07610 and HALHA_RS06960

13. dodecanoyl-[acyl-carrier-protein]:malonyl-[acyl-carrier-protein] C-acyltransferase (decarboxylating), EC 2.3.1.179, 2.3.1.180, 2.3.1.41
   Dodecanoyl-ACP + Malonyl-acyl-carrierprotein- -> CO2 + 3-oxotetradecanoyl-acp + ACP  (cytosol)
   Genes: HALHA_RS06975 and HALHA_RS06945

14. (3R)-3-Hydroxytetradecanoyl-[acyl-carrier-protein]:NADP+ oxidoreductase, EC 1.1.1.100, 2.3.1.85, 2.3.1.86
   NADP + HMA <-> NADPH + 3-oxotetradecanoyl-acp  (cytosol)
   Genes: HALHA_RS07610 and HALHA_RS06960

15. Tetradecanoyl-[acyl-carrier protein]:malonyl-[acyl-carrier-protein] C-acyltransferase (decarboxylating), EC 2.3.1.179, 2.3.1.180, 2.3.1.41
   Myristoyl-ACP + Malonyl-acyl-carrierprotein- -> CO2 + 3-oxohexadecanoyl-acp + ACP  (cytosol)
   Genes: HALHA_RS06975 and HALHA_RS06945

16. (3R)-3-Hydroxypalmitoyl-[acyl-carrier-protein]:NADP+ oxidoreductase, EC 1.1.1.100, 2.3.1.85, 2.3.1.86
   NADP + R-3-hydroxypalmitoyl-acyl-carrierprotein- <-> NADPH + 3-oxohexadecanoyl-acp  (cytosol)
   Genes: HALHA_RS07610 and HALHA_RS06960

17. Octanoyl-[acyl-carrier protein]:malonyl-[acyl-carrier-protein] C-acyltransferase (decarboxylating), EC 2.3.1.179, 2.3.1.180, 2.3.1.41
   Octanoyl-ACP + Malonyl-acyl-carrierprotein- -> CO2 + 3-oxodecanoyl-acp + ACP  (cytosol)
   Genes: HALHA_RS06975 and HALHA_RS06945

18. (3R)-3-Hydroxydecanoyl-[acyl-carrier-protein]:NADP+ oxidoreductase, EC 1.1.1.100, 2.3.1.85, 2.3.1.86
   NADP + (R)-3-Hydroxydecanoyl-[acyl-carrier protein] <-> NADPH + H+ + 3-oxodecanoyl-acp  (cytosol)
   Genes: HALHA_RS07610 and HALHA_RS06960

Subsystem: Fatty acid biosynthesis